Starch and sucrose metabolism in Lachnospira nov ERR1204071
Subsystem of AGORA2 Lachnospira nov ERR1204071, a genome-scale metabolic model of Lachnospira nov ERR1204071, version 2.01. It holds 10 reactions and 6 genes.
Reactions are grouped by the subsystem they have in other AGORA2 strains.

reaction | equation | compartment | EC | gene rule | PMID
AMALT1: Amylomaltase (maltotriose) | Maltose + maltotriose => D-glucose + Maltotetraose | cytoplasm | 2.4.1.25 | ERR1204071.contigs.RAST.CDS.245 | -
MADGBG: beta-glucosidase (methyl-alpha-D-glucoside) | H2O + alpha-Methyl-D-glucoside <=> D-glucose + methanol | cytoplasm | 3.2.1.21 | ERR1204071.contigs.RAST.CDS.1938 | -
MBDGBG: beta-glucosidase | H2O + beta-Methylglucoside <=> D-glucose + methanol | cytoplasm | 3.2.1.21 | ERR1204071.contigs.RAST.CDS.1938 | -
AMALT2: Amylomaltase (maltotetraose) | Maltose + Maltotetraose => D-glucose + maltopentaose | cytoplasm | 2.4.1.25 | ERR1204071.contigs.RAST.CDS.245 | -
AMALT3: Amylomaltase (maltopentaose) | Maltose + maltopentaose => D-glucose + Maltohexaose | cytoplasm | 2.4.1.25 | ERR1204071.contigs.RAST.CDS.245 | -
AMALT4: Amylomaltase (maltohexaose) | Maltose + Maltohexaose => D-glucose + maltoheptaose | cytoplasm | 2.4.1.25 | ERR1204071.contigs.RAST.CDS.245 | -
BGLA: 1,4-beta-D-Glucan glucohydrolase | cellobiose + H2O => 2 D-glucose | cytoplasm | 3.2.1.21 | ERR1204071.contigs.RAST.CDS.1938 | -
GLCS1: glycogen synthase (ADPGlc) | ADP alpha-D-glucoside(2-) => ADP + Glycogen + H+ | cytoplasm | 2.4.1.21 | ERR1204071.contigs.RAST.CDS.2453 | -
GLCP: glycogen phosphorylase | Glycogen + phosphate => D-Glucose 1-phosphate | cytoplasm | - | ERR1204071.contigs.RAST.CDS.1038 or ERR1204071.contigs.RAST.CDS.2742 | -
G1PCT: Glucose-1-phosphate cytidylyltransferase (EC 2.7.7.33) | CTP + D-Glucose 1-phosphate + H+ <=> CDPglucose + Diphosphate | cytoplasm | 2.7.7.33 | ERR1204071.contigs.RAST.CDS.8 | -

Genes: ERR1204071.contigs.RAST.CDS.245, ERR1204071.contigs.RAST.CDS.1938, ERR1204071.contigs.RAST.CDS.8, ERR1204071.contigs.RAST.CDS.1038, ERR1204071.contigs.RAST.CDS.2742, ERR1204071.contigs.RAST.CDS.2453